Pentose phosphate pathway in Escherichia coli 97 0264
Subsystem of AGORA2 Escherichia coli 97 0264, a genome-scale metabolic model of Escherichia coli 97 0264, version 2.01. It holds 30 reactions and 45 genes.

1. 5-dehydro-D-gluconate reductase, EC 1.1.1.69
   5-Dehydro-D-gluconate + H+ + NADPH ⇌ D-gluconate + NADP+  (cytosol)
   Genes: EC970264_RS12120 or WP_000998695.1

2. gluconokinase, EC 2.7.1.12
   ATP + D-gluconate → 6-Phospho-D-gluconate + ADP + H+  (cytosol)
   Genes: (EC970264_RS17035 or EC970264_RS12110 or WP_000108330.1) or (WP_000108330.1 or EC970264_RS12110 or EC970264_RS17035)

3. 6-phosphogluconate dehydratase, EC 4.2.1.12
   6-Phospho-D-gluconate → 2-Dehydro-3-deoxy-D-gluconate 6-phosphate + H2O  (cytosol)
   Genes: 869676.4.3079_2.peg

4. 2-dehydro-3-deoxy-phosphogluconate aldolase, EC 4.1.2.14
   2-Dehydro-3-deoxy-D-gluconate 6-phosphate → Glyceraldehyde 3-phosphate + Pyruvate  (cytosol)

5. 2-Deoxy-D-ribose-5-phosphate acetaldehyde-lyase, EC 4.1.2.4
   2-deoxy-D-ribose 5-phosphate(2-) ⇌ Acetaldehyde + Glyceraldehyde 3-phosphate  (cytosol)
   Genes: EC970264_RS24950

6. Transaldolase, EC 2.2.1.2
   Glyceraldehyde 3-phosphate + Sedoheptulose 7-phosphate ⇌ D-Erythrose 4-phosphate + D-Fructose 6-phosphate  (cytosol)
   Genes: 869676.4.2411_41.peg or 869676.4.4346_41.peg

7. Sedoheptulose 1,7-bisphosphate D-glyceraldehyde-3-phosphate-lyase, EC 4.1.2.13
   Sedoheptulose 1,7-bisphosphate ⇌ Dihydroxyacetone phosphate + D-Erythrose 4-phosphate  (cytosol)
   Genes: EC970264_RS20190 or EC970264_RS02980

8. Transketolase, EC 2.2.1.1
   D-Erythrose 4-phosphate + D-xylulose 5-phosphate(2-) ⇌ D-Fructose 6-phosphate + Glyceraldehyde 3-phosphate  (cytosol)
   Genes: 869676.4.1300_42.peg or 869676.4.2410_42.peg

9. D-xylulose-5-phosphate:thiamin diphosphate glycolaldehydetransferase
   H+ + Thiamine diphosphate + D-xylulose 5-phosphate(2-) ⇌ alpha,beta-Dihydroxyethyl-ThDP + Glyceraldehyde 3-phosphate  (cytosol)
   Genes: WP_000006806.1

10. Transketolase, EC 2.2.1.1
   alpha-D-Ribose 5-phosphate + D-xylulose 5-phosphate(2-) ⇌ Glyceraldehyde 3-phosphate + Sedoheptulose 7-phosphate  (cytosol)
   Genes: 869676.4.1300_42.peg or 869676.4.2410_42.peg

11. ATPSedoheptulose 7-phosphate 1-phosphotransferase, EC 2.7.1.11
   ATP + Sedoheptulose 7-phosphate → ADP + H+ + Sedoheptulose 1,7-bisphosphate  (cytosol)
   Genes: EC970264_RS14335

12. Phosphogluconate Dehydrogenase, EC 1.1.1.351, 1.1.1.44
   6-Phospho-D-gluconate + NADP+ → CO2 + NADPH + D-ribulose 5-phosphate(2-)  (cytosol)
   Genes: 869676.4.2857_18.peg

13. Ribulose 5-Phosphate 3-Epimerase, EC 5.1.3.1
   D-ribulose 5-phosphate(2-) ⇌ D-xylulose 5-phosphate(2-)  (cytosol)
   Genes: EC970264_RS17310 or WP_000816280.1

14. Ribose-5-Phosphate Isomerase, EC 5.3.1.6
   alpha-D-Ribose 5-phosphate ⇌ D-ribulose 5-phosphate(2-)  (cytosol)
   Genes: 869676.4.4819_40.peg

15. Deoxyribokinase, EC 2.7.1.15
   ATP + 2-deoxy-D-ribose → 2-deoxy-D-ribose 5-phosphate(2-) + ADP + H+  (cytosol)
   Genes: WP_000621656.1 or EC970264_RS19085 or WP_001300603.1 or EC970264_RS19615 or EC970264_RS15220 or WP_000350265.1

16. 2-Deoxy-D-Ribose 1-Phosphate 1, 5-Phosphomutase Ec:5.4.2.7
   2-Deoxy-D-ribose 1-phosphate ⇌ 2-deoxy-D-ribose 5-phosphate(2-)  (cytosol)
   Genes: (EC970264_RS24940 or WP_000816471.1 or WP_000090599.1) or EC970264_RS12750

17. glucose 6-phosphate dehydrogenase
   D-Glucose 6-phosphate + NADP+ → 6-phospho-D-glucono-1,5-lactone + H+ + NADPH  (cytosol)
   Genes: EC970264_RS04355 or WP_000301727.1

18. 6-Phosphogluconolactonase, EC 3.1.1.31
   6-phospho-D-glucono-1,5-lactone + H2O → 6-Phospho-D-gluconate + H+  (cytosol)
   Genes: 869676.4.450_32.peg

19. Glucose dehydrogenase (ubiquinone-8 as acceptor), periplasmatic
   D-glucose [periplasm] + H2O [periplasm] + Ubiquinone-8 [cytosol] → D-gluconate [periplasm] + H+ [periplasm] + Ubiquinol-8 [cytosol]

20. beta-D-Glucose:quinone 1-oxoreductase (menaquinone)
   beta D-glucose + Menaquinone 8 ⇌ Gluconolactone + Menaquinol 8  (cytosol)
   Genes: 869676.4.4227_17.peg

21. beta-D-Glucose:quinone 1-oxoreductase (ubiquinone), irreversible
   beta D-glucose + Ubiquinone-8 → Gluconolactone + Ubiquinol-8  (cytosol)
   Genes: 869676.4.4227_17.peg

22. ATP:Sedoheptulose 1-Phosphotransferase, EC 2.7.1.3
   Sedoheptulose + ATP ⇌ Sedoheptulose 1-phosphate + ADP + H+  (cytosol)
   Genes: EC970264_RS14000

23. L-idonate 5-dehydrogenase, EC 1.1.1.264
   5-Dehydro-D-gluconate + H+ + NADH ⇌ L-Idonate + NAD+  (cytosol)
   Genes: (EC970264_RS12115 or WP_001197411.1) or (EC970264_RS12115 or WP_001197411.1)

24. L-indonate 5-dehydrogenase (NADP), EC 1.1.1.264
   5-Dehydro-D-gluconate + H+ + NADPH → L-Idonate + NADP+  (cytosol)
   Genes: (WP_001197411.1 or EC970264_RS12115) or (EC970264_RS12115 or WP_001197411.1)

25. Phosphopentomutase, EC 5.4.2.-, 5.4.2.2, 5.4.2.7
   alpha-D-Ribose 1-phosphate ⇌ alpha-D-Ribose 5-phosphate  (cytosol)
   Genes: (EC970264_RS24940 or WP_000816471.1 or WP_000090599.1) or (WP_000775799.1 or EC970264_RS06860) or EC970264_RS12750

26. Phosphoribosylpyrophosphate Synthetase, EC 2.7.6.1
   ATP + alpha-D-Ribose 5-phosphate ⇌ AMP + H+ + 5-Phospho-alpha-D-ribose 1-diphosphate  (cytosol)
   Genes: EC970264_RS07460 or WP_001298109.1

27. Ribokinase, EC 2.7.1.15
   ATP + D-ribose → ADP + H+ + alpha-D-Ribose 5-phosphate  (cytosol)
   Genes: EC970264_RS15220 or WP_000350265.1 or EC970264_RS19615 or WP_001300603.1 or EC970264_RS19085 or WP_000621656.1

28. D-Ribulokinase, EC 2.7.1.47
   ATP + D-ribulose → ADP + H+ + D-ribulose 5-phosphate(2-)  (cytosol)
   Genes: (WP_000951795.1 or EC970264_RS23930) or (EC970264_RS02945 or WP_001195605.1)

29. L-ribulokinase (L-ribulose), EC 2.7.1.16
   ATP + L-Ribulose → ADP + H+ + L-Ribulose 5-phosphate  (cytosol)
   Genes: EC970264_RS23930 or WP_000951795.1

30. Xylulokinase, EC 2.7.1.17
   ATP + D-xylulose → ADP + H+ + D-xylulose 5-phosphate(2-)  (cytosol)
   Genes: EC970264_RS16335